Biotin metabolism in Escherichia coli (strain ATCC 9637 / CCM 2024 / DSM 1116 / NCIMB 8666 / NRRL B-766 / W)
Subsystem of Path2Models BMID000000142511, a genome-scale metabolic model of Escherichia coli (strain ATCC 9637 / CCM 2024 / DSM 1116 / NCIMB 8666 / NRRL B-766 / W). It holds 19 reactions and 19 genes.
The model assigns no subsystems; reactions are grouped by the KEGG pathway of their KEGG reaction, so a group may be only a fragment of its pathway. Arrows are two-way because the pipeline did not curate directions.

1. Biotinyl-5'-AMP:apo-[carboxylase] ligase (AMP-forming) (MNXR48741_i), EC 6.3.4.10, 6.3.4.11, 6.3.4.15, 6.3.4.9
   H(+) + AMP + Holo-[carboxylase] ⇌ biotinyl-5'-AMP + Apo-[carboxylase]  (intracellular)
   Genes: WFL_21100

2. biotin:CoA ligase (AMP-forming) (MNXR934_i), EC 6.2.1.11, 6.3.4.10, 6.3.4.11, 6.3.4.15, 6.3.4.9
   H(+) + ATP + biotin ⇌ diphosphate(3-) + biotinyl-5'-AMP  (intracellular)
   Genes: WFL_21100

3. 6-Carboxyhyxanoate:CoA ligase (AMP-forming) (MNXR1141_i), EC 6.2.1.14
   diphosphate(3-) + AMP + pimeloyl-CoA(5-) ⇌ CoA + pimelate(2-) + ATP  (intracellular)

4. 7,8-Diaminononanoate:carbon-dioxide cyclo-ligase (MNXR1455_i), EC 6.3.3.3
   3 H(+) + dethiobiotin(1-) + ADP + phosphate ⇌ 7,8-diaminononanoate cation + CO(2) + ATP  (intracellular)
   Genes: WFL_04040 or WFL_08610 or MetaCyc_GJE5_832_MONOMER or MetaCyc_GJE5_1755_MONOMER

5. 6-Carboxyhexanoyl-CoA:L-alanine C-carboxyhexanoyltransferase (decarboxylating) (MNXR733_i), EC 2.3.1.47
   H(+) + L-alanine zwitterion + pimeloyl-CoA(5-) ⇌ 8-amino-7-oxononanoic acid zwitterion + CoA + CO(2)  (intracellular)
   Genes: WFL_04030 or WFL_15885 or MetaCyc_GJE5_830_MONOMER

6. S-Adenosyl-L-methionine:8-amino-7-oxononanoate aminotransferase (MNXR700_i), EC 2.6.1.62
   8-amino-7-oxononanoic acid zwitterion + S-adenosyl-L-methionine ⇌ 7,8-diaminononanoate cation + S-adenosyl-4-methylthio-2-oxobutanoate  (intracellular)
   Genes: WFL_04020 or MetaCyc_GJE5_828_MONOMER

7. RXN-11484.c (MNXR61376_i), EC 2.3.1.47
   8-amino-7-oxononanoic acid zwitterion + CO(2) + holo-[acyl-carrier protein] ⇌ Pimelyl-[acyl-carrier protein] + L-alanine zwitterion  (intracellular)
   Genes: WFL_04030 or WFL_15885

8. pimelyl-[acyl-carrier protein] methyl ester hydrolase (MNXR9407_i), EC 3.1.1.85
   Pimelyl-[acyl-carrier protein] + methanol ⇌ Pimelyl-[acyl-carrier protein] methyl ester + H2O  (intracellular)
   Genes: WFL_17930

9. pimelyl-[acyl-carrier protein]-methyl-ester:NADP+ oxidoreductase (MNXR61374_i), EC 1.3.1.10
   H(+) + NADPH + Enoylpimeloyl-[acp] methyl ester ⇌ Pimelyl-[acyl-carrier protein] methyl ester + NADP(+)  (intracellular)
   Genes: WFL_06745

10. 3-hydroxyglutaryl-[acp]-methyl-ester:NADP+ oxidoreductase (MNXR61368_i), EC 1.1.1.100
   H(+) + NADPH + 3-Ketoglutaryl-[acp] methyl ester ⇌ NADP(+) + 3-Hydroxyglutaryl-[acp] methyl ester  (intracellular)
   Genes: WFL_05865

11. 3-hydroxyglutaryl-[acp]-methyl-ester hydro-lyase (MNXR61369_i), EC 4.2.1.59
   H2O + Enoylglutaryl-[acp] methyl ester ⇌ 3-Hydroxyglutaryl-[acp] methyl ester  (intracellular)
   Genes: WFL_00870

12. glutaryl-[acp]-methyl-ester:NADP+ oxidoreductase (MNXR61370_i), EC 1.3.1.10
   H(+) + NADPH + Enoylglutaryl-[acp] methyl ester ⇌ NADP(+) + Glutaryl-[acp] methyl ester  (intracellular)
   Genes: WFL_06745

13. glutaryl-[acp]-methyl-ester:malonyl-[acyl-carrier protein] C-acyltransferase (decarboxylating) (MNXR61371_i), EC 2.3.1.179, 2.3.1.41
   CO(2) + holo-[acyl-carrier protein] + 3-Ketopimeloyl-[acp] methyl ester ⇌ carboxyacetyl-[acyl-carrier protein] + Glutaryl-[acp] methyl ester  (intracellular)
   Genes: WFL_12305 or WFL_05875

14. S-adenosyl-L-methionine:malonyl-CoA O-methyltransferase (MNXR61181_i), EC 2.1.1.197
   H(+) + S-adenosyl-L-homocysteine + Malonyl-[acp] methyl ester ⇌ S-adenosyl-L-methionine + carboxyacetyl-[acyl-carrier protein]  (intracellular)
   Genes: WFL_04035

15. dethiobiotin:sulfur sulfurtransferase (MNXR59220_i), EC 2.8.1.6
   2 H(+) + dethiobiotin(1-) + 2 S-adenosyl-L-methionine + 2 e(-) + a sulfur acceptor ⇌ biotin + 2 5'-deoxyadenosine + 2 L-methionine zwitterion  (intracellular)
   Genes: WFL_04025

16. Biotin sulfoxide reductase (MNXR26768_i), EC 1.-.-.-
   H2O + biotin + NADP(+) ⇌ H(+) + biotinate sulfoxide + NADPH  (intracellular)
   Genes: WFL_18670

17. malonyl-[acyl-carrier protein]-methyl-ester:malonyl-[acyl-carrier protein] C-acyltransferase (MNXR61367_i), EC 2.3.1.179, 2.3.1.41
   CO(2) + holo-[acyl-carrier protein] + 3-Ketoglutaryl-[acp] methyl ester ⇌ carboxyacetyl-[acyl-carrier protein] + Malonyl-[acp] methyl ester  (intracellular)
   Genes: WFL_12305 or WFL_05875

18. 3-hydroxypimeloyl-[acp]-methyl-ester:NADP+ oxidoreductase (MNXR61372_i), EC 1.1.1.100
   H(+) + NADPH + 3-Ketopimeloyl-[acp] methyl ester ⇌ NADP(+) + 3-Hydroxypimeloyl-[acp] methyl ester  (intracellular)
   Genes: WFL_05865

19. 3-hydroxypimeloyl-[acp]-methyl-ester hydro-lyase (MNXR61373_i), EC 4.2.1.59
   H2O + Enoylpimeloyl-[acp] methyl ester ⇌ 3-Hydroxypimeloyl-[acp] methyl ester  (intracellular)
   Genes: WFL_00870